Histidine metabolism in Escherichia coli O157:H7 str. Sakai
Subsystem of KBase model GCF_000008865.1, a genome-scale metabolic model of Escherichia coli O157:H7 str. Sakai. It holds 10 reactions and 8 genes.
The model file names no subsystems; reactions are grouped by the subsystem or pathway that their identifiers have in BiGG, VMH, KEGG or MetaCyc, so a group may be only a fragment of its pathway.

1. 5-Amino-2-oxopentanoate:2-oxoglutarate aminotransferase, EC 2.6.1.9
   2-Oxoglutarate + L-histidinol-phosphate <-> L-Glutamate + imidazole acetol-phosphate  (cytosol)
   Genes: hisC

2. 1-(5-phospho-D-ribosyl)-ATP:diphosphate phospho-alpha-D-ribosyl-transferase, EC 2.4.2.17
   ATP + PRPP -> PPi + H+ + Phosphoribosyl-ATP  (cytosol)
   Genes: hisG

3. Phosphoribosyl-ATP pyrophosphohydrolase, EC 3.6.1.31
   H2O + Phosphoribosyl-ATP -> PPi + 2 H+ + Phosphoribosyl-AMP  (cytosol)
   Genes: hisI

4. 1-(5-phospho-D-ribosyl)-AMP 1,6-hydrolase, EC 3.5.4.19
   H2O + Phosphoribosyl-AMP <-> phosphoribosylformiminoaicar-phosphate  (cytosol)
   Genes: hisI

5. N-(5'-Phospho-D-ribosylformimino)-5-amino-1- (5''-phospho-D-ribosyl)-4-imidazolecarboxamide ketol-isomerase, EC 5.3.1.16
   H+ + phosphoribosylformiminoaicar-phosphate <-> phosphoribulosylformimino-AICAR-phosphate  (cytosol)
   Genes: hisA

6. Imidazole-glycerol-3-phosphate synthase, EC 2.4.2.-, 4.1.3.-, 4.3.2.10
   L-Glutamine + phosphoribulosylformimino-AICAR-phosphate -> L-Glutamate + 2 H+ + D-erythro-imidazol-glycerol-phosphate + AICAR  (cytosol)
   Genes: hisF and hisH

7. D-erythro-1-(Imidazol-4-yl)glycerol 3-phosphate hydro-lyase, EC 4.2.1.19
   D-erythro-imidazol-glycerol-phosphate -> H2O + imidazole acetol-phosphate  (cytosol)
   Genes: hisB

8. L-Histidinol-phosphate phosphohydrolase, EC 3.1.3.15
   H2O + L-histidinol-phosphate -> Phosphate + L-Histidinol  (cytosol)
   Genes: hisB

9. L-Histidinol:NAD+ oxidoreductase, EC 1.1.1.23
   NAD + L-Histidinol <-> NADH + H+ + L-Histidinal  (cytosol)
   Genes: hisD

10. L-Histidinal:NAD+ oxidoreductase, EC 1.1.1.23
   H2O + NAD + L-Histidinal -> NADH + 2 H+ + L-Histidine  (cytosol)
   Genes: hisD